Biosynthesis of secondary metabolites - Planococcus sp. Y42 (part 1 of 2)
KEGG pathway pmar01110
Organism: Planococcus sp. Y42 (Prokaryotes > Bacteria > Bacilli > Planococcus)
The steps and any description are KEGG's general ones. This genome's genes are matched to them by orthology.
Class: Pathway map

## Valine/isoleucine biosynthesis, pyruvate => valine / 2-oxobutanoate => isoleucine (module M00019, complete in this genome)
1. Pyruvate <=> (S)-2-Acetolactate. (S)-2-Acetolactate + CO2 <=> 2 Pyruvate (R00226, EC 2.2.1.6). Catalysed by acetolactate synthase I/II/III large subunit: B0X71_00575, B0X71_17930; acetolactate synthase I/III small subunit: B0X71_00580.
2. (S)-2-Acetolactate <=> 3-Hydroxy-3-methyl-2-oxobutanoic acid (R05071, EC 1.1.1.86). Catalysed by ketol-acid reductoisomerase: B0X71_00585.
3. 3-Hydroxy-3-methyl-2-oxobutanoic acid <=> (R)-2,3-Dihydroxy-3-methylbutanoate. (R)-2,3-Dihydroxy-3-methylbutanoate + NADP+ <=> 3-Hydroxy-3-methyl-2-oxobutanoic acid + NADPH + H+ (R04440, EC 1.1.1.86). Catalysed by ketol-acid reductoisomerase: B0X71_00585.
- Alternative to steps 2-3: (S)-2-Acetolactate => (R)-2,3-Dihydroxy-3-methylbutanoate. (R)-2,3-Dihydroxy-3-methylbutanoate + NADP+ <=> (S)-2-Acetolactate + NADPH + H+ (R04439, EC 1.1.1.86). Catalysed by ketol-acid reductoisomerase: B0X71_00585.
4. (R)-2,3-Dihydroxy-3-methylbutanoate <=> 3-Methyl-2-oxobutanoic acid. (R)-2,3-Dihydroxy-3-methylbutanoate <=> 3-Methyl-2-oxobutanoic acid + H2O (R04441, EC 4.2.1.9). Catalysed by dihydroxy-acid dehydratase: B0X71_04295.
5. 3-Methyl-2-oxobutanoic acid <=> L-Valine. L-Valine + 2-Oxoglutarate <=> 3-Methyl-2-oxobutanoic acid + L-Glutamate (R01214, EC 2.6.1.42). Catalysed by branched-chain amino acid aminotransferase: B0X71_00570, B0X71_18245, B0X71_18420.
6. New starting compound: 2-Oxobutanoate <=> (S)-2-Aceto-2-hydroxybutanoate. Pyruvate + 2-Oxobutanoate <=> (S)-2-Aceto-2-hydroxybutanoate + CO2 (R08648, EC 2.2.1.6). Catalysed by acetolactate synthase I/II/III large subunit: B0X71_00575, B0X71_17930; acetolactate synthase I/III small subunit: B0X71_00580.
7. (S)-2-Aceto-2-hydroxybutanoate <=> (R)-3-Hydroxy-3-methyl-2-oxopentanoate (R05069, EC 1.1.1.86). Catalysed by ketol-acid reductoisomerase: B0X71_00585.
8. (R)-3-Hydroxy-3-methyl-2-oxopentanoate <=> (R)-2,3-Dihydroxy-3-methylpentanoate. (R)-2,3-Dihydroxy-3-methylpentanoate + NADP+ <=> (R)-3-Hydroxy-3-methyl-2-oxopentanoate + NADPH + H+ (R05068, EC 1.1.1.86). Catalysed by ketol-acid reductoisomerase: B0X71_00585.
9. (R)-2,3-Dihydroxy-3-methylpentanoate <=> (S)-3-Methyl-2-oxopentanoic acid. (R)-2,3-Dihydroxy-3-methylpentanoate <=> (S)-3-Methyl-2-oxopentanoic acid + H2O (R05070, EC 4.2.1.9). Catalysed by dihydroxy-acid dehydratase: B0X71_04295.
10. (S)-3-Methyl-2-oxopentanoic acid <=> L-Isoleucine. L-Isoleucine + 2-Oxoglutarate <=> (S)-3-Methyl-2-oxopentanoic acid + L-Glutamate (R02199, EC 2.6.1.42). Catalysed by branched-chain amino acid aminotransferase: B0X71_00570, B0X71_18245, B0X71_18420.

## Histidine biosynthesis, PRPP => histidine (module M00026, complete in this genome)
1. 5-Phospho-alpha-D-ribose 1-diphosphate <=> 1-(5-Phospho-D-ribosyl)-ATP. 1-(5-Phospho-D-ribosyl)-ATP + Diphosphate <=> ATP + 5-Phospho-alpha-D-ribose 1-diphosphate (R01071, EC 2.4.2.17). Catalysed by ATP phosphoribosyltransferase: B0X71_16305.
2. 1-(5-Phospho-D-ribosyl)-ATP <=> Phosphoribosyl-AMP. 1-(5-Phospho-D-ribosyl)-ATP + H2O <=> Phosphoribosyl-AMP + Diphosphate (R04035, EC 3.6.1.31). Catalysed by phosphoribosyl-AMP cyclohydrolase / phosphoribosyl-ATP pyrophosphohydrolase: B0X71_16275.
3. Phosphoribosyl-AMP <=> 5-(5-Phospho-D-ribosylaminoformimino)-1-(5-phosphoribosyl)-imidazole-4-carboxamide. Phosphoribosyl-AMP + H2O <=> 5-(5-Phospho-D-ribosylaminoformimino)-1-(5-phosphoribosyl)-imidazole-4-carboxamide (R04037, EC 3.5.4.19). Catalysed by phosphoribosyl-AMP cyclohydrolase / phosphoribosyl-ATP pyrophosphohydrolase: B0X71_16275.
4. 5-(5-Phospho-D-ribosylaminoformimino)-1-(5-phosphoribosyl)-imidazole-4-carboxamide <=> N-(5'-Phospho-D-1'-ribulosylformimino)-5-amino-1-(5''-phospho-D-ribosyl)-4-imidazolecarboxamide (R04640, EC 5.3.1.16). Catalysed by phosphoribosylformimino-5-aminoimidazole carboxamide ribotide isomerase: B0X71_16285.
5. N-(5'-Phospho-D-1'-ribulosylformimino)-5-amino-1-(5''-phospho-D-ribosyl)-4-imidazolecarboxamide <=> D-erythro-1-(Imidazol-4-yl)glycerol 3-phosphate. N-(5'-Phospho-D-1'-ribulosylformimino)-5-amino-1-(5''-phospho-D-ribosyl)-4-imidazolecarboxamide + L-Glutamine <=> D-erythro-1-(Imidazol-4-yl)glycerol 3-phosphate + 1-(5'-Phosphoribosyl)-5-amino-4-imidazolecarboxamide + L-Glutamate (R04558, EC 4.3.2.10). Catalysed by imidazole glycerol-phosphate synthase subunit HisF: B0X71_16280; imidazole glycerol-phosphate synthase subunit HisH: B0X71_16290.
6. D-erythro-1-(Imidazol-4-yl)glycerol 3-phosphate <=> 3-(Imidazol-4-yl)-2-oxopropyl phosphate. D-erythro-1-(Imidazol-4-yl)glycerol 3-phosphate <=> 3-(Imidazol-4-yl)-2-oxopropyl phosphate + H2O (R03457, EC 4.2.1.19). Catalysed by imidazoleglycerol-phosphate dehydratase: B0X71_16295.
7. 3-(Imidazol-4-yl)-2-oxopropyl phosphate <=> L-Histidinol phosphate. L-Histidinol phosphate + 2-Oxoglutarate <=> 3-(Imidazol-4-yl)-2-oxopropyl phosphate + L-Glutamate (R03243, EC 2.6.1.9). Catalysed by histidinol-phosphate aminotransferase: B0X71_11425.
8. L-Histidinol phosphate <=> L-Histidinol. L-Histidinol phosphate + H2O <=> L-Histidinol + Orthophosphate (R03013, EC 3.1.3.15). Catalysed by histidinol-phosphatase (PHP family): B0X71_11185, B0X71_16330.
9. L-Histidinol <=> L-Histidinal. L-Histidinol + NAD+ <=> L-Histidinal + NADH + H+ (R03012, EC 1.1.1.23). Catalysed by histidinol dehydrogenase: B0X71_16300.
10. L-Histidinal <=> L-Histidine. L-Histidinal + H2O + NAD+ <=> L-Histidine + NADH + H+ (R01163, EC 1.1.1.23). Catalysed by histidinol dehydrogenase: B0X71_16300.

## Riboflavin biosynthesis, plants and bacteria, GTP => riboflavin/FMN/FAD (module M00125, complete in this genome)
1. GTP <=> 2,5-Diamino-6-(5-phospho-D-ribosylamino)pyrimidin-4(3H)-one. GTP + 4 H2O <=> Formate + 2,5-Diamino-6-(5-phospho-D-ribosylamino)pyrimidin-4(3H)-one + 2 Orthophosphate (R00425, EC 3.5.4.25). Catalysed by GTP cyclohydrolase II: B0X71_01295; 3,4-dihydroxy 2-butanone 4-phosphate synthase / GTP cyclohydrolase II: B0X71_05250, B0X71_16995.
2. 2,5-Diamino-6-(5-phospho-D-ribosylamino)pyrimidin-4(3H)-one <=> 5-Amino-6-(5'-phosphoribosylamino)uracil. 2,5-Diamino-6-(5-phospho-D-ribosylamino)pyrimidin-4(3H)-one + H2O <=> 5-Amino-6-(5'-phosphoribosylamino)uracil + Ammonia (R03459, EC 3.5.4.26). Catalysed by diaminohydroxyphosphoribosylaminopyrimidine deaminase / 5-amino-6-(5-phosphoribosylamino)uracil reductase: B0X71_05240.
3. 5-Amino-6-(5'-phosphoribosylamino)uracil <=> 5-Amino-6-(5'-phospho-D-ribitylamino)uracil. 5-Amino-6-(5'-phospho-D-ribitylamino)uracil + NADP+ <=> 5-Amino-6-(5'-phosphoribosylamino)uracil + NADPH + H+ (R03458, EC 1.1.1.193). Catalysed by diaminohydroxyphosphoribosylaminopyrimidine deaminase / 5-amino-6-(5-phosphoribosylamino)uracil reductase: B0X71_05240.
4. 5-Amino-6-(5'-phospho-D-ribitylamino)uracil <=> 5-Amino-6-(1-D-ribitylamino)uracil. 5-Amino-6-(5'-phospho-D-ribitylamino)uracil + H2O <=> 5-Amino-6-(1-D-ribitylamino)uracil + Orthophosphate (R07280, EC 3.1.3.104). Catalysed by 5-amino-6-(5-phospho-D-ribitylamino)uracil phosphatase: B0X71_13035.
5. New starting compound: D-Ribulose 5-phosphate <=> L-3,4-Dihydroxybutan-2-one 4-phosphate. D-Ribulose 5-phosphate <=> L-3,4-Dihydroxybutan-2-one 4-phosphate + Formate (R07281, EC 4.1.99.12). Catalysed by 3,4-dihydroxy 2-butanone 4-phosphate synthase / GTP cyclohydrolase II: B0X71_05250, B0X71_16995.
6. 5-Amino-6-(1-D-ribitylamino)uracil + L-3,4-Dihydroxybutan-2-one 4-phosphate <=> 6,7-Dimethyl-8-(D-ribityl)lumazine. 5-Amino-6-(1-D-ribitylamino)uracil + L-3,4-Dihydroxybutan-2-one 4-phosphate <=> 6,7-Dimethyl-8-(D-ribityl)lumazine + 2 H2O + Orthophosphate (R04457, EC 2.5.1.78). Catalysed by 6,7-dimethyl-8-ribityllumazine synthase: B0X71_05255.
7. 6,7-Dimethyl-8-(D-ribityl)lumazine <=> Riboflavin. 2 6,7-Dimethyl-8-(D-ribityl)lumazine <=> Riboflavin + 5-Amino-6-(1-D-ribitylamino)uracil (R00066, EC 2.5.1.9). Catalysed by riboflavin synthase: B0X71_05245.
8. Riboflavin <=> FMN. ATP + Riboflavin <=> ADP + FMN (R00549, EC 2.7.1.26). Catalysed by riboflavin kinase / FMN adenylyltransferase: B0X71_11890.
9. FMN <=> FAD. ATP + FMN <=> Diphosphate + FAD (R00161, EC 2.7.7.2). Catalysed by riboflavin kinase / FMN adenylyltransferase: B0X71_11890.

## Menaquinone biosynthesis, chorismate (+ polyprenyl-PP) => menaquinol (module M00116, complete in this genome)
1. Chorismate <=> Isochorismate (R01717, EC 5.4.4.2). Catalysed by menaquinone-specific isochorismate synthase: B0X71_06365.
2. Isochorismate <=> 2-Succinyl-5-enolpyruvyl-6-hydroxy-3-cyclohexene-1-carboxylate. Isochorismate + 2-Oxoglutarate <=> 2-Succinyl-5-enolpyruvyl-6-hydroxy-3-cyclohexene-1-carboxylate + CO2 (R08165, EC 2.2.1.9). Catalysed by 2-succinyl-5-enolpyruvyl-6-hydroxy-3-cyclohexene-1-carboxylate synthase: B0X71_06370.
3. 2-Succinyl-5-enolpyruvyl-6-hydroxy-3-cyclohexene-1-carboxylate <=> (1R,6R)-6-Hydroxy-2-succinylcyclohexa-2,4-diene-1-carboxylate. 2-Succinyl-5-enolpyruvyl-6-hydroxy-3-cyclohexene-1-carboxylate <=> (1R,6R)-6-Hydroxy-2-succinylcyclohexa-2,4-diene-1-carboxylate + Pyruvate (R08166, EC 4.2.99.20). Catalysed by 2-succinyl-6-hydroxy-2,4-cyclohexadiene-1-carboxylate synthase: B0X71_06375.
4. (1R,6R)-6-Hydroxy-2-succinylcyclohexa-2,4-diene-1-carboxylate <=> 2-Succinylbenzoate. 2-Succinylbenzoate + H2O <=> (1R,6R)-6-Hydroxy-2-succinylcyclohexa-2,4-diene-1-carboxylate (R04031, EC 4.2.1.113). Catalysed by o-succinylbenzoate synthase: B0X71_06390.
5. 2-Succinylbenzoate <=> 2-Succinylbenzoyl-CoA. ATP + 2-Succinylbenzoate + CoA <=> AMP + Diphosphate + 2-Succinylbenzoyl-CoA (R04030, EC 6.2.1.26). Catalysed by o-succinylbenzoate---CoA ligase: B0X71_06385.
6. 2-Succinylbenzoyl-CoA <=> 1,4-Dihydroxy-2-naphthoyl-CoA. 2-Succinylbenzoyl-CoA <=> 1,4-Dihydroxy-2-naphthoyl-CoA + H2O (R07263, EC 4.1.3.36). Catalysed by naphthoate synthase: B0X71_06380.
7. 1,4-Dihydroxy-2-naphthoyl-CoA <=> 1,4-Dihydroxy-2-naphthoate. 1,4-Dihydroxy-2-naphthoyl-CoA + H2O <=> 1,4-Dihydroxy-2-naphthoate + CoA (R07262, EC 3.1.2.28). Catalysed by 1,4-dihydroxy-2-naphthoyl-CoA hydrolase: B0X71_01340.
8. 1,4-Dihydroxy-2-naphthoate + all-trans-Polyprenyl diphosphate <=> Demethylmenaquinol. all-trans-Polyprenyl diphosphate + 1,4-Dihydroxy-2-naphthoate <=> Demethylmenaquinol + Diphosphate + CO2 (R10757, EC 2.5.1.74). Catalysed by 1,4-dihydroxy-2-naphthoate polyprenyltransferase: B0X71_06360.
9. Demethylmenaquinol <=> Menaquinol. Demethylmenaquinol + S-Adenosyl-L-methionine <=> Menaquinol + S-Adenosyl-L-homocysteine (R09736, EC 2.1.1.163). Catalysed by demethylmenaquinone methyltransferase / 2-methoxy-6-polyprenyl-1,4-benzoquinol methylase: B0X71_11455.

## Siroheme biosynthesis, glutamyl-tRNA => siroheme (module M00846, complete in this genome)
1. L-Glutamyl-tRNA(Glu) <=> (S)-4-Amino-5-oxopentanoate. L-Glutamyl-tRNA(Glu) + NADPH + H+ <=> (S)-4-Amino-5-oxopentanoate + tRNA(Glu) + NADP+ (R04109, EC 1.2.1.70). Catalysed by glutamyl-tRNA reductase: B0X71_07060.
2. (S)-4-Amino-5-oxopentanoate <=> 5-Aminolevulinate. 5-Aminolevulinate <=> (S)-4-Amino-5-oxopentanoate (R02272, EC 5.4.3.8). Catalysed by glutamate-1-semialdehyde 2,1-aminomutase: B0X71_04860, B0X71_07090.
3. 5-Aminolevulinate <=> Porphobilinogen. 2 5-Aminolevulinate <=> Porphobilinogen + 2 H2O (R00036, EC 4.2.1.24). Catalysed by porphobilinogen synthase: B0X71_07085.
4. Porphobilinogen <=> Hydroxymethylbilane. 4 Porphobilinogen + H2O <=> Hydroxymethylbilane + 4 Ammonia (R00084, EC 2.5.1.61). Catalysed by hydroxymethylbilane synthase: B0X71_07075.
5. Hydroxymethylbilane <=> Uroporphyrinogen III. Hydroxymethylbilane <=> Uroporphyrinogen III + H2O (R03165, EC 4.2.1.75). Catalysed by uroporphyrinogen-III synthase: B0X71_07080, B0X71_11165.
6. Uroporphyrinogen III <=> Precorrin 2. 2 S-Adenosyl-L-methionine + Uroporphyrinogen III <=> 2 S-Adenosyl-L-homocysteine + Precorrin 2 (R03194, EC 2.1.1.107). Catalysed by uroporphyrin-III C-methyltransferase: B0X71_11175.
7. Precorrin 2 <=> Sirohydrochlorin. Precorrin 2 + NAD+ <=> Sirohydrochlorin + NADH + H+ (R03947, EC 1.3.1.76). Catalysed by precorrin-2 dehydrogenase: B0X71_11180.
8. Sirohydrochlorin <=> Siroheme. Siroheme + 2 H+ <=> Fe2+ + Sirohydrochlorin (R02864, EC 4.99.1.4). Catalysed by sirohydrochlorin ferrochelatase: B0X71_11170.

## Shikimate pathway, phosphoenolpyruvate + erythrose-4P => chorismate (module M00022, complete in this genome)
1. Phosphoenolpyruvate + D-Erythrose 4-phosphate <=> 2-Dehydro-3-deoxy-D-arabino-heptonate 7-phosphate. Phosphoenolpyruvate + D-Erythrose 4-phosphate + H2O <=> 2-Dehydro-3-deoxy-D-arabino-heptonate 7-phosphate + Orthophosphate (R01826, EC 2.5.1.54). Catalysed by 3-deoxy-7-phosphoheptulonate synthase / chorismate mutase: B0X71_06590.
2. 2-Dehydro-3-deoxy-D-arabino-heptonate 7-phosphate <=> 3-Dehydroquinate. 2-Dehydro-3-deoxy-D-arabino-heptonate 7-phosphate <=> 3-Dehydroquinate + Orthophosphate (R03083, EC 4.2.3.4). Catalysed by 3-dehydroquinate synthase: B0X71_11435.
3. 3-Dehydroquinate <=> 3-Dehydroshikimate. 3-Dehydroquinate <=> 3-Dehydroshikimate + H2O (R03084, EC 4.2.1.10). Catalysed by 3-dehydroquinate dehydratase II: B0X71_07870.
4. 3-Dehydroshikimate <=> Shikimate. Shikimate + NADP+ <=> 3-Dehydroshikimate + NADPH + H+ (R02413, EC 1.1.1.25). Catalysed by shikimate dehydrogenase: B0X71_07470.
5. Shikimate <=> Shikimate 3-phosphate. ATP + Shikimate <=> ADP + Shikimate 3-phosphate (R02412, EC 2.7.1.71). Catalysed by shikimate kinase: B0X71_07840.
6. Shikimate 3-phosphate <=> 5-O-(1-Carboxyvinyl)-3-phosphoshikimate. Phosphoenolpyruvate + Shikimate 3-phosphate <=> Orthophosphate + 5-O-(1-Carboxyvinyl)-3-phosphoshikimate (R03460, EC 2.5.1.19). Catalysed by 3-phosphoshikimate 1-carboxyvinyltransferase: B0X71_11415, B0X71_20410.
7. 5-O-(1-Carboxyvinyl)-3-phosphoshikimate <=> Chorismate. 5-O-(1-Carboxyvinyl)-3-phosphoshikimate <=> Chorismate + Orthophosphate (R01714, EC 4.2.3.5). Catalysed by chorismate synthase: B0X71_11440.

## Tryptophan biosynthesis, chorismate => tryptophan (module M00023, complete in this genome)
1. Chorismate <=> Anthranilate. Chorismate + Ammonia <=> Anthranilate + Pyruvate + H2O (R00985, EC 4.1.3.27). Catalysed by anthranilate synthase component I: B0X71_13460; anthranilate synthase component II: B0X71_13455. Alternatively: Chorismate + L-Glutamine <=> Anthranilate + Pyruvate + L-Glutamate (R00986, EC 4.1.3.27). Catalysed by anthranilate synthase component I: B0X71_13460; anthranilate synthase component II: B0X71_13455.
2. Anthranilate <=> N-(5-Phospho-D-ribosyl)anthranilate. N-(5-Phospho-D-ribosyl)anthranilate + Diphosphate <=> Anthranilate + 5-Phospho-alpha-D-ribose 1-diphosphate (R01073, EC 2.4.2.18). Catalysed by anthranilate phosphoribosyltransferase: B0X71_13385.
3. N-(5-Phospho-D-ribosyl)anthranilate <=> 1-(2-Carboxyphenylamino)-1-deoxy-D-ribulose 5-phosphate (R03509, EC 5.3.1.24). Catalysed by phosphoribosylanthranilate isomerase: B0X71_13375.
4. 1-(2-Carboxyphenylamino)-1-deoxy-D-ribulose 5-phosphate <=> Indoleglycerol phosphate. 1-(2-Carboxyphenylamino)-1-deoxy-D-ribulose 5-phosphate <=> Indoleglycerol phosphate + CO2 + H2O (R03508, EC 4.1.1.48). Catalysed by indole-3-glycerol phosphate synthase: B0X71_13380.
5. Indoleglycerol phosphate <=> L-Tryptophan. L-Serine + Indoleglycerol phosphate <=> L-Tryptophan + D-Glyceraldehyde 3-phosphate + H2O (R02722, EC 4.2.1.20). Catalysed by tryptophan synthase alpha chain: B0X71_13365; tryptophan synthase beta chain: B0X71_13370.

## Glyoxylate cycle (module M00012, complete in this genome)
1. Acetyl-CoA + Oxaloacetate <=> Citrate. Citrate + CoA <=> Acetyl-CoA + H2O + Oxaloacetate (R00351, EC 2.3.3.1). Catalysed by citrate synthase: B0X71_00925, B0X71_06760.
2. Citrate <=> cis-Aconitate. Citrate <=> cis-Aconitate + H2O (R01325, EC 4.2.1.3). Catalysed by aconitate hydratase: B0X71_08185.
3. cis-Aconitate <=> Isocitrate. Isocitrate <=> cis-Aconitate + H2O (R01900, EC 4.2.1.3). Catalysed by aconitate hydratase: B0X71_08185.
4. Isocitrate <=> Glyoxylate. Isocitrate <=> Succinate + Glyoxylate (R00479, EC 4.1.3.1). Catalysed by isocitrate/methylisocitrate lyase: B0X71_13310.
5. Acetyl-CoA + Glyoxylate <=> (S)-Malate. (S)-Malate + CoA <=> Acetyl-CoA + H2O + Glyoxylate (R00472, EC 2.3.3.9). Catalysed by malate synthase: B0X71_13315.
6. (S)-Malate <=> Oxaloacetate. (S)-Malate + NAD+ <=> Oxaloacetate + NADH + H+ (R00342, EC 1.1.1.37). Catalysed by malate dehydrogenase: B0X71_06770.

## Threonine biosynthesis, aspartate => homoserine => threonine (module M00018, complete in this genome)
1. L-Aspartate <=> 4-Phospho-L-aspartate. ATP + L-Aspartate <=> ADP + 4-Phospho-L-aspartate (R00480, EC 2.7.2.4). Catalysed by aspartate kinase: B0X71_08310, B0X71_16540.
2. 4-Phospho-L-aspartate <=> L-Aspartate 4-semialdehyde. L-Aspartate 4-semialdehyde + Orthophosphate + NADP+ <=> 4-Phospho-L-aspartate + NADPH + H+ (R02291, EC 1.2.1.11). Catalysed by aspartate-semialdehyde dehydrogenase: B0X71_08305.
3. L-Aspartate 4-semialdehyde <=> L-Homoserine. L-Homoserine + NAD+ <=> L-Aspartate 4-semialdehyde + NADH + H+ (R01773, EC 1.1.1.3). Catalysed by homoserine dehydrogenase: B0X71_04275, B0X71_08835, B0X71_16535. Alternatively: L-Homoserine + NADP+ <=> L-Aspartate 4-semialdehyde + NADPH + H+ (R01775, EC 1.1.1.3). Catalysed by homoserine dehydrogenase: B0X71_04275, B0X71_08835, B0X71_16535.
4. L-Homoserine <=> O-Phospho-L-homoserine. ATP + L-Homoserine <=> ADP + O-Phospho-L-homoserine (R01771, EC 2.7.1.39). Catalysed by homoserine kinase: B0X71_16525.
5. O-Phospho-L-homoserine <=> L-Threonine. O-Phospho-L-homoserine + H2O <=> L-Threonine + Orthophosphate (R01466, EC 4.2.3.1). Catalysed by threonine synthase: B0X71_11150, B0X71_16530.

## Pantothenate biosynthesis, valine/L-aspartate => pantothenate (module M00119, complete in this genome)
1. L-Valine <=> 3-Methyl-2-oxobutanoic acid. Reaction R01214 (B0X71_00570, B0X71_18245, B0X71_18420), as in step 5 of module M00019.
2. 3-Methyl-2-oxobutanoic acid <=> 2-Dehydropantoate. 5,10-Methylenetetrahydrofolate + 3-Methyl-2-oxobutanoic acid + H2O <=> Tetrahydrofolate + 2-Dehydropantoate (R01226, EC 2.1.2.11). Catalysed by 3-methyl-2-oxobutanoate hydroxymethyltransferase: B0X71_11340.
3. 2-Dehydropantoate <=> (R)-Pantoate. (R)-Pantoate + NADP+ <=> 2-Dehydropantoate + NADPH + H+ (R02472, EC 1.1.1.169). Catalysed by 2-dehydropantoate 2-reductase: B0X71_01850, B0X71_12385.
4. New starting compound: L-Aspartate <=> beta-Alanine. L-Aspartate <=> beta-Alanine + CO2 (R00489, EC 4.1.1.11). Catalysed by aspartate 1-decarboxylase: B0X71_11330.
5. (R)-Pantoate + beta-Alanine <=> Pantothenate. ATP + (R)-Pantoate + beta-Alanine <=> AMP + Diphosphate + Pantothenate (R02473, EC 6.3.2.1). Catalysed by pantoate--beta-alanine ligase: B0X71_11335.

## Leucine biosynthesis, 2-oxoisovalerate => 2-oxoisocaproate (module M00432, complete in this genome)
1. 3-Methyl-2-oxobutanoic acid + Acetyl-CoA <=> alpha-Isopropylmalate. alpha-Isopropylmalate + CoA <=> Acetyl-CoA + 3-Methyl-2-oxobutanoic acid + H2O (R01213, EC 2.3.3.13). Catalysed by 2-isopropylmalate synthase: B0X71_00590.
2. alpha-Isopropylmalate <=> (2R,3S)-3-Isopropylmalate. alpha-Isopropylmalate <=> 2-Isopropylmaleate + H2O (R03968, EC 4.2.1.33). Catalysed by 3-isopropylmalate/(R)-2-methylmalate dehydratase large subunit: B0X71_00600, B0X71_17585; 3-isopropylmalate/(R)-2-methylmalate dehydratase small subunit: B0X71_00605, B0X71_17580. Then: (2R,3S)-3-Isopropylmalate <=> 2-Isopropylmaleate + H2O (R04001, EC 4.2.1.33). Catalysed by 3-isopropylmalate/(R)-2-methylmalate dehydratase large subunit: B0X71_00600, B0X71_17585; 3-isopropylmalate/(R)-2-methylmalate dehydratase small subunit: B0X71_00605, B0X71_17580.
3. (2R,3S)-3-Isopropylmalate => 4-Methyl-2-oxopentanoate. (2R,3S)-3-Isopropylmalate + NAD+ <=> (2S)-2-Isopropyl-3-oxosuccinate + NADH + H+ (R04426, EC 1.1.1.85). Catalysed by 3-isopropylmalate dehydrogenase: B0X71_00595. Then: 4-Methyl-2-oxopentanoate + CO2 <=> (2S)-2-Isopropyl-3-oxosuccinate (R01652). Non-enzymatic.

## Cysteine biosynthesis, serine => cysteine (module M00021, complete in this genome)
1. L-Serine <=> O-Acetyl-L-serine. L-Serine + Acetyl-CoA <=> O-Acetyl-L-serine + CoA (R00586, EC 2.3.1.30). Catalysed by serine O-acetyltransferase: B0X71_00470.
2. O-Acetyl-L-serine + Hydrogen sulfide <=> L-Cysteine. O-Acetyl-L-serine + Hydrogen sulfide <=> L-Cysteine + Acetate (R00897, EC 2.5.1.47). Catalysed by cysteine synthase: B0X71_00320, B0X71_17800.

## Heme biosynthesis, plants and bacteria, glutamate => heme (module M00121, partly present)
1. L-Glutamate <=> L-Glutamyl-tRNA(Glu). Reaction R05578. No gene is listed for this step.
2. L-Glutamyl-tRNA(Glu) <=> (S)-4-Amino-5-oxopentanoate. Reaction R04109 (B0X71_07060), as in step 1 of module M00846.
3. (S)-4-Amino-5-oxopentanoate <=> 5-Aminolevulinate. Reaction R02272 (B0X71_04860, B0X71_07090), as in step 2 of module M00846.
4. 5-Aminolevulinate <=> Porphobilinogen. Reaction R00036 (B0X71_07085), as in step 3 of module M00846.
5. Porphobilinogen <=> Hydroxymethylbilane. Reaction R00084 (B0X71_07075), as in step 4 of module M00846.
6. Hydroxymethylbilane <=> Uroporphyrinogen III. Reaction R03165 (B0X71_07080, B0X71_11165), as in step 5 of module M00846.
7. Uroporphyrinogen III <=> Coproporphyrinogen III. Uroporphyrinogen III <=> Coproporphyrinogen III + 4 CO2 (R03197, EC 4.1.1.37). Catalysed by uroporphyrinogen decarboxylase: B0X71_05275.
8. Coproporphyrinogen III <=> Protoporphyrinogen IX. Coproporphyrinogen III + 2 S-Adenosyl-L-methionine <=> Protoporphyrinogen IX + 2 CO2 + 2 L-Methionine + 2 5'-Deoxyadenosine (R06895, EC 1.3.98.3). Catalysed by oxygen-independent coproporphyrinogen III oxidase: B0X71_07535.
9. Protoporphyrinogen IX <=> Protoporphyrin. Protoporphyrinogen IX + 3 Oxygen <=> Protoporphyrin + 3 Hydrogen peroxide (R03222, EC 1.3.3.4). Catalysed by protoporphyrinogen/coproporphyrinogen III oxidase: B0X71_01335.
10. Protoporphyrin <=> Heme. Protoporphyrin + Fe2+ <=> Heme + 2 H+ (R00310, EC 4.98.1.1). Catalysed by protoporphyrin/coproporphyrin ferrochelatase: B0X71_05280.

## C5 isoprenoid biosynthesis, non-mevalonate pathway (module M00096, partly present)
1. D-Glyceraldehyde 3-phosphate + Pyruvate <=> 1-Deoxy-D-xylulose 5-phosphate. Pyruvate + D-Glyceraldehyde 3-phosphate <=> 1-Deoxy-D-xylulose 5-phosphate + CO2 (R05636, EC 2.2.1.7). Catalysed by 1-deoxy-D-xylulose-5-phosphate synthase: B0X71_07925.
2. 1-Deoxy-D-xylulose 5-phosphate <=> 2-C-Methyl-D-erythritol 4-phosphate. 2-C-Methyl-D-erythritol 4-phosphate + NADP+ <=> 1-Deoxy-D-xylulose 5-phosphate + NADPH + H+ (R05688, EC 1.1.1.267). Catalysed by 1-deoxy-D-xylulose-5-phosphate reductoisomerase: B0X71_11950.
3. 2-C-Methyl-D-erythritol 4-phosphate <=> 4-(Cytidine 5'-diphospho)-2-C-methyl-D-erythritol. 2-C-Methyl-D-erythritol 4-phosphate + CTP <=> 4-(Cytidine 5'-diphospho)-2-C-methyl-D-erythritol + Diphosphate (R05633, EC 2.7.7.60). Catalysed by 2-C-methyl-D-erythritol 4-phosphate cytidylyltransferase: B0X71_00455.
4. 4-(Cytidine 5'-diphospho)-2-C-methyl-D-erythritol <=> 2-Phospho-4-(cytidine 5'-diphospho)-2-C-methyl-D-erythritol. 4-(Cytidine 5'-diphospho)-2-C-methyl-D-erythritol + ATP <=> 2-Phospho-4-(cytidine 5'-diphospho)-2-C-methyl-D-erythritol + ADP (R05634, EC 2.7.1.148). Catalysed by 4-diphosphocytidyl-2-C-methyl-D-erythritol kinase: B0X71_00215.
5. 2-Phospho-4-(cytidine 5'-diphospho)-2-C-methyl-D-erythritol <=> 2-C-Methyl-D-erythritol 2,4-cyclodiphosphate. 2-Phospho-4-(cytidine 5'-diphospho)-2-C-methyl-D-erythritol <=> 2-C-Methyl-D-erythritol 2,4-cyclodiphosphate + CMP (R05637, EC 4.6.1.12). Catalysed by 2-C-methyl-D-erythritol 2,4-cyclodiphosphate synthase: B0X71_00460.
6. 2-C-Methyl-D-erythritol 2,4-cyclodiphosphate <=> 1-Hydroxy-2-methyl-2-butenyl 4-diphosphate. 2-C-Methyl-D-erythritol 2,4-cyclodiphosphate + 2 Reduced ferredoxin <=> 1-Hydroxy-2-methyl-2-butenyl 4-diphosphate + H2O + 2 Oxidized ferredoxin (R08689, EC 1.17.7.1). Catalysed by (E)-4-hydroxy-3-methylbut-2-enyl-diphosphate synthase: B0X71_07735. Alternatively: 1-Hydroxy-2-methyl-2-butenyl 4-diphosphate + H2O + Oxidized flavodoxin <=> 2-C-Methyl-D-erythritol 2,4-cyclodiphosphate + Reduced flavodoxin (R10859, EC 1.17.7.3). Catalysed by (E)-4-hydroxy-3-methylbut-2-enyl-diphosphate synthase: B0X71_07735.
7. 1-Hydroxy-2-methyl-2-butenyl 4-diphosphate <=> Isopentenyl diphosphate. 1-Hydroxy-2-methyl-2-butenyl 4-diphosphate + 2 Reduced ferredoxin + 2 H+ <=> Isopentenyl diphosphate + 2 Oxidized ferredoxin + H2O (R05884, EC 1.17.7.4). Catalysed by 4-hydroxy-3-methylbut-2-en-1-yl diphosphate reductase: B0X71_07700.
8. Isopentenyl diphosphate <=> Dimethylallyl diphosphate. Reaction R01123. No gene is listed for this step.

## Lysine biosynthesis, DAP aminotransferase pathway, aspartate => lysine (module M00527, partly present)
1. L-Aspartate <=> 4-Phospho-L-aspartate. Reaction R00480 (B0X71_08310, B0X71_16540), as in step 1 of module M00018.
2. 4-Phospho-L-aspartate <=> L-Aspartate 4-semialdehyde. Reaction R02291 (B0X71_08305), as in step 2 of module M00018.
3. L-Aspartate 4-semialdehyde <=> (2S,4S)-4-Hydroxy-2,3,4,5-tetrahydrodipicolinate. L-Aspartate 4-semialdehyde + Pyruvate <=> (2S,4S)-4-Hydroxy-2,3,4,5-tetrahydrodipicolinate + H2O (R10147, EC 4.3.3.7). Catalysed by 4-hydroxy-tetrahydrodipicolinate synthase: B0X71_08300.
4. (2S,4S)-4-Hydroxy-2,3,4,5-tetrahydrodipicolinate <=> 2,3,4,5-Tetrahydrodipicolinate. 2,3,4,5-Tetrahydrodipicolinate + NAD+ + H2O <=> (2S,4S)-4-Hydroxy-2,3,4,5-tetrahydrodipicolinate + NADH + H+ (R04198, EC 1.17.1.8). Catalysed by 4-hydroxy-tetrahydrodipicolinate reductase: B0X71_08295. Alternatively: 2,3,4,5-Tetrahydrodipicolinate + NADP+ + H2O <=> (2S,4S)-4-Hydroxy-2,3,4,5-tetrahydrodipicolinate + NADPH + H+ (R04199, EC 1.17.1.8). Catalysed by 4-hydroxy-tetrahydrodipicolinate reductase: B0X71_08295.
5. 2,3,4,5-Tetrahydrodipicolinate <=> LL-2,6-Diaminoheptanedioate. Reaction R07613. No gene is listed for this step.
6. LL-2,6-Diaminoheptanedioate <=> meso-2,6-Diaminoheptanedioate. Reaction R02735. No gene is listed for this step.
7. meso-2,6-Diaminoheptanedioate <=> L-Lysine. meso-2,6-Diaminoheptanedioate <=> L-Lysine + CO2 (R00451, EC 4.1.1.20). Catalysed by diaminopimelate decarboxylase: B0X71_08275.

## Ornithine-ammonia cycle (module M00978, partly present)
1. Ammonia <=> L-Glutamine. ATP + L-Glutamate + Ammonia <=> ADP + Orthophosphate + L-Glutamine (R00253, EC 6.3.1.2). Catalysed by glutamine synthetase: B0X71_11730, B0X71_18430.
2. L-Glutamine <=> Carbamoyl phosphate. 2 ATP + L-Glutamine + HCO3- + H2O <=> 2 ADP + Orthophosphate + L-Glutamate + Carbamoyl phosphate (R00575, EC 6.3.5.5). Catalysed by carbamoyl-phosphate synthase large subunit: B0X71_11005, B0X71_12260, B0X71_17300; carbamoyl-phosphate synthase small subunit: B0X71_12265, B0X71_17305.
3. Carbamoyl phosphate <=> L-Citrulline. Carbamoyl phosphate + L-Ornithine <=> Orthophosphate + L-Citrulline (R01398, EC 2.1.3.3). Catalysed by ornithine carbamoyltransferase: B0X71_17295.
4. L-Citrulline <=> N-(L-Arginino)succinate. ATP + L-Citrulline + L-Aspartate <=> AMP + Diphosphate + N-(L-Arginino)succinate (R01954, EC 6.3.4.5). Catalysed by argininosuccinate synthase: B0X71_08095.
5. N-(L-Arginino)succinate <=> L-Arginine. N-(L-Arginino)succinate <=> Fumarate + L-Arginine (R01086, EC 4.3.2.1). Catalysed by argininosuccinate lyase: B0X71_08100.
6. L-Arginine <=> CO2 + Ammonia. Reaction R13308. No gene is listed for this step.

## Staphyloxanthin biosynthesis, bacteria, farnesyl-PP => staphyloxanthin (module M01038, partly present)
1. trans,trans-Farnesyl diphosphate <=> Presqualene diphosphate. 2 trans,trans-Farnesyl diphosphate <=> Diphosphate + Presqualene diphosphate (R00702, EC 2.5.1.21). Catalysed by farnesyl-diphosphate farnesyltransferase: B0X71_02575.
2. Presqualene diphosphate <=> 4,4'-Diapophytoene. Reaction R09793. No gene is listed for this step.
3. 4,4'-Diapophytoene <=> 4,4'-Diaponeurosporene. 4,4'-Diapophytoene + 3 FAD <=> 4,4'-Diaponeurosporene + 3 FADH2 (R07653, EC 1.3.8.2). Catalysed by 4,4'-diapophytoene desaturase: B0X71_04050.
4. 4,4'-Diaponeurosporene => 4,4'-Diaponeurosporen-4-al. 4,4'-Diaponeurosporene + 2 Reduced acceptor + 2 Oxygen <=> 4,4'-Diaponeurosporen-4-al + 2 Acceptor + 3 H2O (R09727, EC 1.14.99.44). Catalysed by diapolycopene oxygenase: B0X71_03860.
5. 4,4'-Diaponeurosporen-4-al => 4,4'-Diaponeurosporenic acid. 4,4'-Diaponeurosporen-4-al + Reduced acceptor + Oxygen <=> 4,4'-Diaponeurosporenic acid + Acceptor + H2O (R09728, EC 1.2.99.-). Catalysed by diapolycopene oxygenase: B0X71_03860.
6. 4,4'-Diaponeurosporenic acid <=> Glucosyl-4,4'-diaponeurosporenoate (R07655, EC 2.4.1.-). Catalysed by 4,4'-diaponeurosporenoate glycosyltransferase: B0X71_03875.
7. Glucosyl-4,4'-diaponeurosporenoate <=> Staphyloxanthin (R07656, EC 2.3.1.-). Catalysed by glycosyl-4,4'-diaponeurosporenoate acyltransferase: B0X71_00795, B0X71_03865.

## Phenylalanine biosynthesis, chorismate => phenylpyruvate => phenylalanine (module M00024, partly present)
1. Chorismate <=> Prephenate (R01715, EC 5.4.99.5). Catalysed by chorismate mutase: B0X71_11430; 3-deoxy-7-phosphoheptulonate synthase / chorismate mutase: B0X71_06590.
2. Prephenate <=> Phenylpyruvate. Prephenate <=> Phenylpyruvate + H2O + CO2 (R01373, EC 4.2.1.51). Catalysed by prephenate dehydratase: B0X71_07250.
3. Phenylpyruvate <=> L-Phenylalanine. L-Phenylalanine + 2-Oxoglutarate <=> Phenylpyruvate + L-Glutamate (R00694, EC 2.6.1.1, 2.6.1.9). Catalysed by aspartate aminotransferase: B0X71_11310; histidinol-phosphate aminotransferase: B0X71_11425.

## C10-C20 isoprenoid biosynthesis, bacteria (module M00364, partly present)
1. Dimethylallyl diphosphate + Isopentenyl diphosphate <=> Geranyl diphosphate. Dimethylallyl diphosphate + Isopentenyl diphosphate <=> Diphosphate + Geranyl diphosphate (R01658, EC 2.5.1.1). Catalysed by geranylgeranyl diphosphate synthase, type II: B0X71_07920.
2. Geranyl diphosphate + Isopentenyl diphosphate <=> trans,trans-Farnesyl diphosphate. Geranyl diphosphate + Isopentenyl diphosphate <=> Diphosphate + trans,trans-Farnesyl diphosphate (R02003, EC 2.5.1.10). Catalysed by geranylgeranyl diphosphate synthase, type II: B0X71_07920.
3. trans,trans-Farnesyl diphosphate + Isopentenyl diphosphate <=> Geranylgeranyl diphosphate. trans,trans-Farnesyl diphosphate + Isopentenyl diphosphate <=> Diphosphate + Geranylgeranyl diphosphate (R02061, EC 2.5.1.29). Catalysed by geranylgeranyl diphosphate synthase, type II: B0X71_07920.

## Trehalose biosynthesis, D-glucose-1P => trehalose (module M00565, partly present)
1. D-Glucose 1-phosphate <=> ADP-glucose. ATP + D-Glucose 1-phosphate <=> Diphosphate + ADP-glucose (R00948, EC 2.7.7.27). Catalysed by glucose-1-phosphate adenylyltransferase: B0X71_02930, B0X71_02935.
2. ADP-glucose <=> Amylose. ADP-glucose + Amylose <=> ADP + Amylose (R02421, EC 2.4.1.21). Catalysed by starch synthase: B0X71_02940.
3. Amylose <=> Starch (R02110, EC 2.4.1.18). Catalysed by 1,4-alpha-glucan branching enzyme: B0X71_02925.
4. Starch <=> Maltodextrin. Reaction R11261. No gene is listed for this step.
5. Maltodextrin <=> 1-alpha-D-[(1->4)-alpha-D-Glucosyl](n-1)-alpha-D-glucopyranoside. Reaction R01824. No gene is listed for this step.
6. 1-alpha-D-[(1->4)-alpha-D-Glucosyl](n-1)-alpha-D-glucopyranoside <=> alpha,alpha-Trehalose. Reaction R11256. No gene is listed for this step.

## Further reactions
- Presqualene diphosphate <=> Squalene. Presqualene diphosphate + NADPH + H+ <=> Diphosphate + Squalene + NADP+ (R02872, EC 2.5.1.21). Catalysed by farnesyl-diphosphate farnesyltransferase: B0X71_02575.
- 3-Oxo-OPC8-CoA <=> OPC6-CoA. OPC6-CoA + Acetyl-CoA <=> CoA + 3-Oxo-OPC8-CoA (R07891, EC 2.3.1.16). Catalysed by acetyl-CoA acyltransferase: B0X71_02380, B0X71_05915.
- 3-Oxo-OPC6-CoA <=> OPC4-CoA. OPC4-CoA + Acetyl-CoA <=> CoA + 3-Oxo-OPC6-CoA (R07895, EC 2.3.1.16). Catalysed by acetyl-CoA acyltransferase: B0X71_02380, B0X71_05915.
- 3-Oxo-OPC4-CoA <=> (+)-7-Isojasmonic acid CoA. (+)-7-Isojasmonic acid CoA + Acetyl-CoA <=> CoA + 3-Oxo-OPC4-CoA (R07899, EC 2.3.1.16). Catalysed by acetyl-CoA acyltransferase: B0X71_02380, B0X71_05915.
- 15-cis-Phytoene <=> all-trans-Phytofluene. 15-cis-Phytoene + Acceptor <=> all-trans-Phytofluene + Reduced acceptor (R09692, EC 1.3.99.28, 1.3.99.29, 1.3.99.31). Catalysed by phytoene desaturase: B0X71_03870.
- all-trans-Phytofluene <=> all-trans-zeta-Carotene. all-trans-Phytofluene + Acceptor <=> all-trans-zeta-Carotene + Reduced acceptor (R04787, EC 1.3.99.28, 1.3.99.29, 1.3.99.31). Catalysed by phytoene desaturase: B0X71_03870.
- all-trans-zeta-Carotene <=> all-trans-Neurosporene. all-trans-zeta-Carotene + Reduced acceptor + Oxygen <=> all-trans-Neurosporene + 2 H2O + Acceptor (R04798, EC 1.3.99.26, 1.3.99.28, 1.3.99.31). Catalysed by phytoene desaturase: B0X71_03870.
- all-trans-Neurosporene <=> Lycopene. all-trans-Neurosporene + Reduced acceptor + Oxygen <=> Lycopene + Acceptor + 2 H2O (R04800, EC 1.3.99.26, 1.3.99.31). Catalysed by phytoene desaturase: B0X71_03870.
- Acetyl-CoA <=> Acetoacetyl-CoA. 2 Acetyl-CoA <=> CoA + Acetoacetyl-CoA (R00238, EC 2.3.1.16, 2.3.1.9). Catalysed by acetyl-CoA C-acetyltransferase: B0X71_11660, B0X71_13830, B0X71_15165, B0X71_17035, B0X71_17350; acetyl-CoA acyltransferase: B0X71_02380, B0X71_05915.
- (5S,6S)-6-Amino-5-hydroxycyclohexa-1,3-diene-1-carboxylate <=> (1R,6S)-6-Amino-5-oxocyclohex-2-ene-1-carboxylate (R09707, EC 5.3.3.17). Catalysed by trans-2,3-dihydro-3-hydroxyanthranilate isomerase: B0X71_04240.
- Glycolate + Oxygen <=> Glyoxylate + Hydrogen peroxide (R00475, EC 1.1.3.15). Catalysed by glycolate dehydrogenase FAD-linked subunit: B0X71_17390; glycolate dehydrogenase iron-sulfur subunit: B0X71_17385.
- Hydrogen peroxide <=> Oxygen. 2 Hydrogen peroxide <=> Oxygen + 2 H2O (R00009, EC 1.11.1.6). Catalysed by catalase: B0X71_01705, B0X71_16215.
- Glyoxylate + L-Glutamate <=> 2-Oxoglutarate + Glycine. Glycine + 2-Oxoglutarate <=> Glyoxylate + L-Glutamate (R00372, EC 2.6.1.-). Catalysed by 2-aminoadipate transaminase: B0X71_03800.
- Glycine <=> L-Serine. 5,10-Methylenetetrahydrofolate + Glycine + H2O <=> Tetrahydrofolate + L-Serine (R00945, EC 2.1.2.1). Catalysed by glycine hydroxymethyltransferase: B0X71_15035.
- Hydroxypyruvate <=> D-Glycerate. D-Glycerate + NAD+ <=> Hydroxypyruvate + NADH + H+ (R01388, EC 1.1.1.26). Catalysed by glyoxylate reductase: B0X71_15615.
- Glycine <=> Ammonia. Glycine + Tetrahydrofolate + NAD+ <=> 5,10-Methylenetetrahydrofolate + Ammonia + CO2 + NADH + H+ (R01221, EC 1.4.1.27). Catalysed by glycine cleavage system P protein (glycine dehydrogenase) subunit 1: B0X71_07850; glycine cleavage system P protein (glycine dehydrogenase) subunit 2: B0X71_07855; dihydrolipoyl dehydrogenase: B0X71_07985, B0X71_12610; glycine cleavage system T protein (aminomethyltransferase): B0X71_07845; glycine cleavage system H protein: B0X71_05930.
- 2-Methoxy-6-all-trans-polyprenyl-1,4-benzoquinol <=> 5-Methoxy-2-methyl-3-(all-trans-polyprenyl)benzene-1,4-diol. S-Adenosyl-L-methionine + 2-Methoxy-6-all-trans-polyprenyl-1,4-benzoquinol <=> S-Adenosyl-L-homocysteine + 5-Methoxy-2-methyl-3-(all-trans-polyprenyl)benzene-1,4-diol (R09737, EC 2.1.1.201). Catalysed by demethylmenaquinone methyltransferase / 2-methoxy-6-polyprenyl-1,4-benzoquinol methylase: B0X71_11455.
- Anthraniloyl-CoA <=> 2-Methylquinolin-4-ol. Anthraniloyl-CoA + 2 Malonyl-CoA <=> 2-Methylquinolin-4-ol + 3 CO2 + 3 CoA (R12049, EC 2.3.1.-). Catalysed by acyl carrier protein: B0X71_12100.
- Indoleglycerol phosphate <=> Indole. Indoleglycerol phosphate <=> Indole + D-Glyceraldehyde 3-phosphate (R02340, EC 4.2.1.20). Catalysed by tryptophan synthase alpha chain: B0X71_13365; tryptophan synthase beta chain: B0X71_13370.
- L-Methionine <=> S-Adenosyl-L-methionine. Orthophosphate + Diphosphate + S-Adenosyl-L-methionine <=> ATP + L-Methionine + H2O (R00177, EC 2.5.1.6). Catalysed by S-adenosylmethionine synthetase: B0X71_06420.
- Fe-coproporphyrin III <=> Heme. Fe-coproporphyrin III + 2 Hydrogen peroxide <=> Heme + 2 CO2 + 4 H2O (R11522, EC 1.3.98.5). Catalysed by hydrogen peroxide-dependent heme synthase: B0X71_15305.
- L-Arogenate <=> L-Phenylalanine. L-Arogenate <=> L-Phenylalanine + H2O + CO2 (R00691, EC 4.2.1.51). Catalysed by prephenate dehydratase: B0X71_07250.
- trans,trans-Farnesyl diphosphate <=> di-trans,poly-cis-Undecaprenyl diphosphate. trans,trans-Farnesyl diphosphate + 8 Isopentenyl diphosphate <=> di-trans,poly-cis-Undecaprenyl diphosphate + 8 Diphosphate (R06447, EC 2.5.1.31). Catalysed by undecaprenyl diphosphate synthase: B0X71_11960, B0X71_20500.
- trans,trans-Farnesyl diphosphate <=> all-trans-Heptaprenyl diphosphate. trans,trans-Farnesyl diphosphate + 4 Isopentenyl diphosphate <=> all-trans-Heptaprenyl diphosphate + 4 Diphosphate (R09247, EC 2.5.1.30). Catalysed by heptaprenyl diphosphate synthase component 1: B0X71_11460; heptaprenyl diphosphate synthase component 2: B0X71_11450.
